Glyoxylate and dicarboxylate metabolism in an organism or community that the file does not name
Subsystem of SRR9206214.asm1 (Gibbons-Lab/2021_microbiome_course_data), a genome-scale metabolic model of an organism or community that the file does not name. It holds 3 reactions and 5 genes.
The model file names no subsystems; reactions are grouped by the subsystem or pathway that their identifiers have in BiGG, VMH, KEGG or MetaCyc, so a group may be only a fragment of its pathway.

1. 2-dehydro-3-deoxy-phosphogluconate aldolase, EC 4.1.3.16, 4.1.3.42
   4 Hydroxy 2 oxoglutarate <=> Glyoxylate + Pyruvate  (cytosol)
   Genes: k141_29_28

2. Glyoxylate oxidase
   Glyoxylate + H2O + NAD+ => 2 H+ + NADH + Oxalate  (cytosol)
   Genes: k141_26_98

3. (3R)-3-Hydroxybutanoyl-CoA hydro-lyase, EC 4.2.1.55
   (R)-3-Hydroxybutyryl-CoA <=> Crotonoyl-CoA + H2O  (cytosol)
   Genes: k141_37_43 or k141_84_214 or k141_84_28